One subsystem of AGORA2 Campylobacter jejuni str NCCP No 15742, a genome-scale metabolic model of Campylobacter jejuni str NCCP No 15742, version 2.01: 4 reactions and 1 gene.

reaction | equation | compartment | EC | gene rule | PMID
GD1b synthase | CMP-N-acetyl-beta-neuraminate(2-) + ganglioside GM1 <=> CMP + GD1b + H+ | cytosol | - | H463_RS0107935 | -
GD2 synthase | N-Acetyl-D-galactosaminyl-1,4-beta-N-acetylneuraminyl-2,3-alpha-D- galactosyl-1,4-beta-D-glucosylceramide + CMP-N-acetyl-beta-neuraminate(2-) <=> CMP + GD2 + H+ | cytosol | - | H463_RS0107935 | -
GQ1 synthase | CMP-N-acetyl-beta-neuraminate(2-) + GT1a <=> CMP + GQ1 + H+ | cytosol | - | H463_RS0107935 | -
GT1b synthase | CMP-N-acetyl-beta-neuraminate(2-) + N-acetylneuraminosyl-D-galactosyl-N-acetyl-D-galactosaminyl-(N-acetylneuraminosyl)-D-galactosyl-D-glucosylceramide dianion <=> CMP + GT1b + H+ | cytosol | - | H463_RS0107935 | -

Subsystem: O-glycan degradation